One subsystem of blankName (kaist-sbml/BtaSBML2964), a genome-scale metabolic model of Homo sapiens: 112 reactions and 8 genes.

1. MAR00161, EC 2.3.1.7
   CoA + O-butanoylcarnitine <=> butyryl-CoA + L-carnitine  (mitochondria)
   Genes: CRAT or CPT2
   Evidence: PMID 12133002, 4475632, 5810070

2. MAR00160
   L-carnitine [cytosol] + O-butanoylcarnitine [mitochondria] <=> L-carnitine [mitochondria] + O-butanoylcarnitine [cytosol]
   Genes: SLC25A20
   Evidence: PMID 14598172, 18406340, 6361812, 8132483, 1735445, 1988962, 2351134, 2355017, 7892212

3. MAR00162
   L-carnitine [mitochondria] + L-octanoylcarnitine [cytosol] <=> L-carnitine [cytosol] + L-octanoylcarnitine [mitochondria]
   Genes: SLC25A20
   Evidence: PMID 14598172, 18406340, 6361812, 8132483, 1735445, 1988962, 2351134, 2355017, 7892212

4. MAR02596
   L-carnitine [cytosol] + O-propanoylcarnitine [mitochondria] <=> L-carnitine [mitochondria] + O-propanoylcarnitine [cytosol]
   Genes: SLC25A20 or SLC25A29
   Evidence: PMID 14598172, 18406340, 6361812, 8132483, 1735445, 1988962, 2351134, 2355017, 7892212

5. Octanoyl-CoA:L-carnitine O-octanoyltransferase, EC 2.3.1.137
   CoA + L-octanoylcarnitine <=> L-carnitine + octanoyl-CoA  (mitochondria)
   Genes: CROT
   Evidence: PMID 1735445, 1988962, 2355017, 6361812, 7892212

6. MAR02592
   L-carnitine [mitochondria] + O-acetylcarnitine [cytosol] => L-carnitine [cytosol] + O-acetylcarnitine [mitochondria]
   Genes: SLC25A20 or SLC25A29
   Evidence: PMID 14598172, 18406340, 6361812, 8132483, 1735445, 1988962, 2351134, 2355017, 7892212

7. MAR02603
   dodecanoylcarnitine [mitochondria] + L-carnitine [cytosol] <=> dodecanoylcarnitine [cytosol] + L-carnitine [mitochondria]
   Genes: SLC22A9 or SLC22A1 or SLC25A20 or SLC25A29 or SLC22A4

8. Acetyl-CoA:carnitine O-acetyltransferase, EC 2.3.1.7
   CoA + O-acetylcarnitine <=> acetyl-CoA + L-carnitine  (mitochondria)
   Genes: CRAT or CPT2
   Evidence: PMID 14598172, 2351134, 6361812, 8132483

9. MAR02598, EC 2.3.1.7
   CoA + O-propanoylcarnitine <=> L-carnitine + propanoyl-CoA  (mitochondria)
   Genes: CRAT or CPT2
   Evidence: PMID 12133002, 4475632, 5810070

10. MAR02600
   L-carnitine [mitochondria] + malonyl-carnitin [cytosol] => L-carnitine [cytosol] + malonyl-carnitin [mitochondria]
   Genes: SLC22A9 or SLC22A1 or SLC25A20 or SLC25A29 or SLC22A4
   Evidence: PMID 14598172, 18406340, 6361812, 8132483, 1735445, 1988962, 2351134, 2355017, 7892212

11. MAR02606
   L-carnitine [cytosol] + tridecanoylcarnitine [mitochondria] <=> L-carnitine [mitochondria] + tridecanoylcarnitine [cytosol]
   Genes: SLC22A9 or SLC22A1 or SLC25A20 or SLC25A29 or SLC22A4

12. palmitoyl-CoA:L-carnitine O-palmitoyltransferase, EC 2.3.1.7
   CoA + malonyl-carnitin <=> L-carnitine + malonyl-CoA  (mitochondria)
   Genes: CRAT or CPT2
   Evidence: PMID 1735445, 1988962, 2355017, 6361812, 7892212

13. MAR02604, EC 2.3.1.7
   CoA + dodecanoylcarnitine <=> lauroyl-CoA + L-carnitine  (mitochondria)
   Genes: CRAT or CPT2

14. MAR02607, EC 2.3.1.7
   CoA + tridecanoylcarnitine <=> L-carnitine + tridecanoyl-CoA  (mitochondria)
   Genes: CRAT or CPT2

15. MAR02609
   L-carnitine [cytosol] + tetradecanoylcarnitine [mitochondria] <=> L-carnitine [mitochondria] + tetradecanoylcarnitine [cytosol]
   Genes: SLC22A9 or SLC22A1 or SLC25A20 or SLC25A29 or SLC22A4

16. MAR02610, EC 2.3.1.7
   CoA + tetradecanoylcarnitine <=> L-carnitine + myristoyl-CoA  (mitochondria)
   Genes: CRAT or CPT2

17. MAR02612
   L-carnitine [cytosol] + tetradecenoylcarnitine(5) [mitochondria] <=> L-carnitine [mitochondria] + tetradecenoylcarnitine(5) [cytosol]
   Genes: SLC22A9 or SLC22A1 or SLC25A20 or SLC25A29 or SLC22A4

18. MAR02613, EC 2.3.1.7
   (9E)-tetradecenoyl-CoA + L-carnitine <=> CoA + tetradecenoylcarnitine(5)  (mitochondria)
   Genes: CRAT or CPT2

19. MAR02616
   L-carnitine [cytosol] + tetradecenoylcarnitine(7) [mitochondria] <=> L-carnitine [mitochondria] + tetradecenoylcarnitine(7) [cytosol]
   Genes: SLC22A9 or SLC22A1 or SLC25A20 or SLC25A29 or SLC22A4

20. MAR02618, EC 2.3.1.7
   (7Z)-tetradecenoyl-CoA + L-carnitine <=> CoA + tetradecenoylcarnitine(7)  (mitochondria)
   Genes: CRAT or CPT2

21. MAR02621
   L-carnitine [cytosol] + tetradecenoylcarnitine(9) [mitochondria] <=> L-carnitine [mitochondria] + tetradecenoylcarnitine(9) [cytosol]
   Genes: SLC22A9 or SLC22A1 or SLC25A20 or SLC25A29 or SLC22A4

22. MAR02622, EC 2.3.1.7
   5-tetradecenoyl-CoA + L-carnitine <=> CoA + tetradecenoylcarnitine(9)  (mitochondria)
   Genes: CRAT or CPT2

23. MAR02624
   L-carnitine [cytosol] + pentadecanoylcarnitine [mitochondria] <=> L-carnitine [mitochondria] + pentadecanoylcarnitine [cytosol]
   Genes: SLC22A9 or SLC22A1 or SLC25A20 or SLC25A29 or SLC22A4

24. MAR02625, EC 2.3.1.7
   CoA + pentadecanoylcarnitine <=> L-carnitine + pentadecanoyl-CoA  (mitochondria)
   Genes: CRAT or CPT2

25. MAR02629
   L-carnitine [cytosol] + L-palmitoylcarnitine [mitochondria] <=> L-carnitine [mitochondria] + L-palmitoylcarnitine [cytosol]
   Genes: SLC22A9 or SLC22A1 or SLC25A20 or SLC25A29 or SLC22A4
   Evidence: PMID 14598172, 18406340, 6361812, 8132483, 1735445, 1988962, 2351134, 2355017, 7892212, 9399886

26. palmitoyl-CoA:L-carnitine O-palmitoyltransferase, EC 2.3.1.7
   CoA + L-palmitoylcarnitine <=> L-carnitine + palmitoyl-CoA  (mitochondria)
   Genes: CRAT or CPT2
   Evidence: PMID 1735445, 1988962, 2355017, 6361812, 7892212, 7711730

27. MAR02634
   hexadecenoylcarnitine(9) [mitochondria] + L-carnitine [cytosol] <=> hexadecenoylcarnitine(9) [cytosol] + L-carnitine [mitochondria]
   Genes: SLC22A9 or SLC22A1 or SLC25A20 or SLC25A29 or SLC22A4

28. MAR02635, EC 2.3.1.7
   7-hexadecenoyl-CoA + L-carnitine <=> CoA + hexadecenoylcarnitine(9)  (mitochondria)
   Genes: CRAT or CPT2

29. MAR02638
   L-carnitine [cytosol] + palmitoleoyl-carnitine [mitochondria] <=> L-carnitine [mitochondria] + palmitoleoyl-carnitine [cytosol]
   Genes: SLC22A9 or SLC22A1 or SLC25A20 or SLC25A29 or SLC22A4
   Evidence: PMID 14598172, 18406340, 6361812, 8132483, 1735445, 1988962, 2351134, 2355017, 7892212

30. palmitoyl-CoA:L-carnitine O-palmitoyltransferase, EC 2.3.1.7
   CoA + palmitoleoyl-carnitine <=> L-carnitine + palmitoleoyl-CoA  (mitochondria)
   Genes: CRAT or CPT2
   Evidence: PMID 1735445, 1988962, 2355017, 6361812, 7892212

31. MAR02644
   heptadecanoylcarnitine [mitochondria] + L-carnitine [cytosol] <=> heptadecanoylcarnitine [cytosol] + L-carnitine [mitochondria]
   Genes: SLC22A9 or SLC22A1 or SLC25A20 or SLC25A29 or SLC22A4

32. MAR02646, EC 2.3.1.7
   CoA + heptadecanoylcarnitine <=> heptadecanoyl-CoA + L-carnitine  (mitochondria)
   Genes: CRAT or CPT2

33. MAR02649
   heptadecenoylcarnitine(7) [mitochondria] + L-carnitine [cytosol] <=> heptadecenoylcarnitine(7) [cytosol] + L-carnitine [mitochondria]
   Genes: SLC22A9 or SLC22A1 or SLC25A20 or SLC25A29 or SLC22A4

34. MAR02650, EC 2.3.1.7
   (10Z)-heptadecenoyl-CoA + L-carnitine <=> CoA + heptadecenoylcarnitine(7)  (mitochondria)
   Genes: CRAT or CPT2

35. MAR02652
   heptadecenoylcarnitine(8) [mitochondria] + L-carnitine [cytosol] <=> heptadecenoylcarnitine(8) [cytosol] + L-carnitine [mitochondria]
   Genes: SLC22A9 or SLC22A1 or SLC25A20 or SLC25A29 or SLC22A4

36. MAR02653, EC 2.3.1.7
   9-heptadecenoyl-CoA + L-carnitine <=> CoA + heptadecenoylcarnitine(8)  (mitochondria)
   Genes: CRAT or CPT2

37. MAR02655
   L-carnitine [cytosol] + stearoylcarnitine [mitochondria] <=> L-carnitine [mitochondria] + stearoylcarnitine [cytosol]
   Genes: SLC22A9 or SLC22A1 or SLC25A20 or SLC25A29 or SLC22A4

38. MAR02656, EC 2.3.1.7
   CoA + stearoylcarnitine <=> L-carnitine + stearoyl-CoA  (mitochondria)
   Genes: CRAT or CPT2

39. MAR02658
   L-carnitine [cytosol] + octadecenoylcarnitine(5) [mitochondria] <=> L-carnitine [mitochondria] + octadecenoylcarnitine(5) [cytosol]
   Genes: SLC22A9 or SLC22A1 or SLC25A20 or SLC25A29 or SLC22A4

40. MAR02659, EC 2.3.1.7
   (13Z)-octadecenoyl-CoA + L-carnitine <=> CoA + octadecenoylcarnitine(5)  (mitochondria)
   Genes: CRAT or CPT2

41. MAR02661
   L-carnitine [cytosol] + octadecenoylcarnitine(7) [mitochondria] <=> L-carnitine [mitochondria] + octadecenoylcarnitine(7) [cytosol]
   Genes: SLC22A9 or SLC22A1 or SLC25A20 or SLC25A29 or SLC22A4

42. MAR02662, EC 2.3.1.7
   CoA + octadecenoylcarnitine(7) <=> cis-vaccenoyl-CoA + L-carnitine  (mitochondria)
   Genes: CRAT or CPT2

43. MAR02664
   L-carnitine [cytosol] + L-oleoylcarnitine [mitochondria] <=> L-carnitine [mitochondria] + L-oleoylcarnitine [cytosol]
   Genes: SLC22A9 or SLC22A1 or SLC25A20 or SLC25A29 or SLC22A4
   Evidence: PMID 14598172, 18406340, 6361812, 8132483, 1735445, 1988962, 2351134, 2355017, 7892212

44. MAR02665, EC 2.3.1.7
   CoA + L-oleoylcarnitine <=> L-carnitine + oleoyl-CoA  (mitochondria)
   Genes: CRAT or CPT2
   Evidence: PMID 1735445, 1988962, 2355017, 6361812, 7892212

45. MAR02667
   (9E)-octadecenoylcarnitine [cytosol] + L-carnitine [mitochondria] <=> (9E)-octadecenoylcarnitine [mitochondria] + L-carnitine [cytosol]
   Genes: SLC22A9 or SLC22A1 or SLC25A20 or SLC25A29 or SLC22A4

46. MAR02668, EC 2.3.1.7
   (9E)-octadecenoyl-CoA + L-carnitine <=> (9E)-octadecenoylcarnitine + CoA  (mitochondria)
   Genes: CRAT or CPT2

47. MAR02670
   L-carnitine [cytosol] + octadecenoylcarnitine(11) [mitochondria] <=> L-carnitine [mitochondria] + octadecenoylcarnitine(11) [cytosol]
   Genes: SLC22A9 or SLC22A1 or SLC25A20 or SLC25A29 or SLC22A4

48. MAR02671, EC 2.3.1.7
   (7Z)-octadecenoyl-CoA + L-carnitine <=> CoA + octadecenoylcarnitine(11)  (mitochondria)
   Genes: CRAT or CPT2

49. MAR02673
   (6Z,9Z)-octadecadienoylcarnitine [cytosol] + L-carnitine [mitochondria] <=> (6Z,9Z)-octadecadienoylcarnitine [mitochondria] + L-carnitine [cytosol]
   Genes: SLC22A9 or SLC22A1 or SLC25A20 or SLC25A29 or SLC22A4

50. MAR02674, EC 2.3.1.7
   (6Z,9Z)-octadecadienoyl-CoA + L-carnitine <=> (6Z,9Z)-octadecadienoylcarnitine + CoA  (mitochondria)
   Genes: CRAT or CPT2

51. MAR02676
   L-carnitine [cytosol] + nonadecanoylcarnitine [mitochondria] <=> L-carnitine [mitochondria] + nonadecanoylcarnitine [cytosol]
   Genes: SLC22A9 or SLC22A1 or SLC25A20 or SLC25A29 or SLC22A4

52. MAR02677, EC 2.3.1.7
   CoA + nonadecanoylcarnitine <=> L-carnitine + nonadecanoyl-CoA  (mitochondria)
   Genes: CRAT or CPT2

53. MAR02679
   eicosanoylcarnitine [mitochondria] + L-carnitine [cytosol] <=> eicosanoylcarnitine [cytosol] + L-carnitine [mitochondria]
   Genes: SLC22A9 or SLC22A1 or SLC25A20 or SLC25A29 or SLC22A4

54. MAR02680, EC 2.3.1.7
   CoA + eicosanoylcarnitine <=> eicosanoyl-CoA + L-carnitine  (mitochondria)
   Genes: CRAT or CPT2

55. MAR02682
   eicosenoylcarnitine(7) [mitochondria] + L-carnitine [cytosol] <=> eicosenoylcarnitine(7) [cytosol] + L-carnitine [mitochondria]
   Genes: SLC22A9 or SLC22A1 or SLC25A20 or SLC25A29 or SLC22A4

56. MAR02683, EC 2.3.1.7
   (13Z)-eicosenoyl-CoA + L-carnitine <=> CoA + eicosenoylcarnitine(7)  (mitochondria)
   Genes: CRAT or CPT2

57. MAR02685
   eicosenoylcarnitine(9) [mitochondria] + L-carnitine [cytosol] <=> eicosenoylcarnitine(9) [cytosol] + L-carnitine [mitochondria]
   Genes: SLC22A9 or SLC22A1 or SLC25A20 or SLC25A29 or SLC22A4

58. MAR02686, EC 2.3.1.7
   (11Z)-eicosenoyl-CoA + L-carnitine <=> CoA + eicosenoylcarnitine(9)  (mitochondria)
   Genes: CRAT or CPT2

59. MAR02688
   eicosenoylcarnitine(11) [mitochondria] + L-carnitine [cytosol] <=> eicosenoylcarnitine(11) [cytosol] + L-carnitine [mitochondria]
   Genes: SLC22A9 or SLC22A1 or SLC25A20 or SLC25A29 or SLC22A4

60. MAR02689, EC 2.3.1.7
   9-eicosenoyl-CoA + L-carnitine <=> CoA + eicosenoylcarnitine(11)  (mitochondria)
   Genes: CRAT or CPT2

61. MAR02691
   (8Z,11Z)-eicosadienoylcarnitine [cytosol] + L-carnitine [mitochondria] <=> (8Z,11Z)-eicosadienoylcarnitine [mitochondria] + L-carnitine [cytosol]
   Genes: SLC22A9 or SLC22A1 or SLC25A20 or SLC25A29 or SLC22A4

62. MAR02692, EC 2.3.1.7
   (8Z,11Z)-eicosadienoyl-CoA + L-carnitine <=> (8Z,11Z)-eicosadienoylcarnitine + CoA  (mitochondria)
   Genes: CRAT or CPT2

63. MAR02695
   (5Z,8Z,11Z)-eicosatrienoylcarnitine [cytosol] + L-carnitine [mitochondria] <=> (5Z,8Z,11Z)-eicosatrienoylcarnitine [mitochondria] + L-carnitine [cytosol]
   Genes: SLC22A9 or SLC22A1 or SLC25A20 or SLC25A29 or SLC22A4

64. MAR02697, EC 2.3.1.7
   (5Z,8Z,11Z)-eicosatrienoyl-CoA + L-carnitine <=> (5Z,8Z,11Z)-eicosatrienoylcarnitine + CoA  (mitochondria)
   Genes: CRAT or CPT2

65. MAR02700
   heneicosanoylcarnitine [mitochondria] + L-carnitine [cytosol] <=> heneicosanoylcarnitine [cytosol] + L-carnitine [mitochondria]
   Genes: SLC22A9 or SLC22A1 or SLC25A20 or SLC25A29 or SLC22A4

66. MAR02701, EC 2.3.1.7
   CoA + heneicosanoylcarnitine <=> heneicosanoyl-CoA + L-carnitine  (mitochondria)
   Genes: CRAT or CPT2

67. MAR02703
   docosanoylcarnitine [mitochondria] + L-carnitine [cytosol] <=> docosanoylcarnitine [cytosol] + L-carnitine [mitochondria]
   Genes: SLC22A9 or SLC22A1 or SLC25A20 or SLC25A29 or SLC22A4

68. MAR02704, EC 2.3.1.7
   CoA + docosanoylcarnitine <=> docosanoyl-CoA + L-carnitine  (mitochondria)
   Genes: CRAT or CPT2

69. MAR02706
   docosenoylcarnitine [mitochondria] + L-carnitine [cytosol] <=> docosenoylcarnitine [cytosol] + L-carnitine [mitochondria]
   Genes: SLC22A9 or SLC22A1 or SLC25A20 or SLC25A29 or SLC22A4

70. MAR02707, EC 2.3.1.7
   (13Z)-docosenoyl-CoA + L-carnitine <=> CoA + docosenoylcarnitine  (mitochondria)
   Genes: CRAT or CPT2

71. MAR02709
   docosenoylcarnitine(11) [mitochondria] + L-carnitine [cytosol] <=> docosenoylcarnitine(11) [cytosol] + L-carnitine [mitochondria]
   Genes: SLC22A9 or SLC22A1 or SLC25A20 or SLC25A29 or SLC22A4

72. MAR02710, EC 2.3.1.7
   (11Z)-docosenoyl-CoA + L-carnitine <=> CoA + docosenoylcarnitine(11)  (mitochondria)
   Genes: CRAT or CPT2

73. MAR02712
   L-carnitine [cytosol] + octadecatrienoylcarnitine [mitochondria] <=> L-carnitine [mitochondria] + octadecatrienoylcarnitine [cytosol]
   Genes: SLC22A9 or SLC22A1 or SLC25A20 or SLC25A29 or SLC22A4

74. MAR02713, EC 2.3.1.7
   CoA + octadecatrienoylcarnitine <=> L-carnitine + linolenoyl-CoA  (mitochondria)
   Genes: CRAT or CPT2

75. MAR02715
   (6Z,9Z,12Z,15Z)-octadecatetraenoylcarnitine [cytosol] + L-carnitine [mitochondria] <=> (6Z,9Z,12Z,15Z)-octadecatetraenoylcarnitine [mitochondria] + L-carnitine [cytosol]
   Genes: SLC22A9 or SLC22A1 or SLC25A20 or SLC25A29 or SLC22A4

76. MAR02716, EC 2.3.1.7
   (6Z,9Z,12Z,15Z)-octadecatetraenoyl-CoA + L-carnitine <=> (6Z,9Z,12Z,15Z)-octadecatetraenoylcarnitine + CoA  (mitochondria)
   Genes: CRAT or CPT2

77. MAR02718
   (8Z,11Z,14Z,17Z)-eicosatetraenoylcarnitine [cytosol] + L-carnitine [mitochondria] <=> (8Z,11Z,14Z,17Z)-eicosatetraenoylcarnitine [mitochondria] + L-carnitine [cytosol]
   Genes: SLC22A9 or SLC22A1 or SLC25A20 or SLC25A29 or SLC22A4

78. MAR02719, EC 2.3.1.7
   (8Z,11Z,14Z,17Z)-eicosatetraenoyl-CoA + L-carnitine <=> (8Z,11Z,14Z,17Z)-eicosatetraenoylcarnitine + CoA  (mitochondria)
   Genes: CRAT or CPT2

79. MAR02722
   (5Z,8Z,11Z,14Z,17Z)-eicosapentaenoylcarnitine [cytosol] + L-carnitine [mitochondria] <=> (5Z,8Z,11Z,14Z,17Z)-eicosapentaenoylcarnitine [mitochondria] + L-carnitine [cytosol]
   Genes: SLC22A9 or SLC22A1 or SLC25A20 or SLC25A29 or SLC22A4

80. MAR02724, EC 2.3.1.7
   (5Z,8Z,11Z,14Z,17Z)-eicosapentaenoyl-CoA + L-carnitine <=> (5Z,8Z,11Z,14Z,17Z)-eicosapentaenoylcarnitine + CoA  (mitochondria)
   Genes: CRAT or CPT2

81. MAR02727
   (7Z,10Z,13Z,16Z,19Z)-docosapentaenoylcarnitine [cytosol] + L-carnitine [mitochondria] <=> (7Z,10Z,13Z,16Z,19Z)-docosapentaenoylcarnitine [mitochondria] + L-carnitine [cytosol]
   Genes: SLC22A9 or SLC22A1 or SLC25A20 or SLC25A29 or SLC22A4

82. MAR02729, EC 2.3.1.7
   (7Z,10Z,13Z,16Z,19Z)-docosapentaenoyl-CoA + L-carnitine <=> (7Z,10Z,13Z,16Z,19Z)-docosapentaenoylcarnitine + CoA  (mitochondria)
   Genes: CRAT or CPT2

83. MAR02731
   docosahexaenoylcarnitine [mitochondria] + L-carnitine [cytosol] <=> docosahexaenoylcarnitine [cytosol] + L-carnitine [mitochondria]
   Genes: SLC22A9 or SLC22A1 or SLC25A20 or SLC25A29 or SLC22A4

84. MAR02732, EC 2.3.1.7
   (4Z,7Z,10Z,13Z,16Z,19Z)-docosahexaenoyl-CoA + L-carnitine <=> CoA + docosahexaenoylcarnitine  (mitochondria)
   Genes: CRAT or CPT2

85. MAR02734
   (11Z,14Z,17Z)-eicosatrienoylcarnitine [cytosol] + L-carnitine [mitochondria] <=> (11Z,14Z,17Z)-eicosatrienoylcarnitine [mitochondria] + L-carnitine [cytosol]
   Genes: SLC22A9 or SLC22A1 or SLC25A20 or SLC25A29 or SLC22A4

86. MAR02735, EC 2.3.1.7
   (11Z,14Z,17Z)-eicosatrienoyl-CoA + L-carnitine <=> (11Z,14Z,17Z)-eicosatrienoylcarnitine + CoA  (mitochondria)
   Genes: CRAT or CPT2

87. MAR02737
   13,16,19-docosatrienoylcarnitine [cytosol] + L-carnitine [mitochondria] <=> 13,16,19-docosatrienoylcarnitine [mitochondria] + L-carnitine [cytosol]
   Genes: SLC22A9 or SLC22A1 or SLC25A20 or SLC25A29 or SLC22A4

88. MAR02738, EC 2.3.1.7
   13,16,19-docosatrienoyl-CoA + L-carnitine <=> 13,16,19-docosatrienoylcarnitine + CoA  (mitochondria)
   Genes: CRAT or CPT2

89. MAR02740
   10,13,16,19-docosatetraenoylcarnitine [cytosol] + L-carnitine [mitochondria] <=> 10,13,16,19-docosatetraenoylcarnitine [mitochondria] + L-carnitine [cytosol]
   Genes: SLC22A9 or SLC22A1 or SLC25A20 or SLC25A29 or SLC22A4

90. MAR02741, EC 2.3.1.7
   10,13,16,19-docosatetraenoyl-CoA + L-carnitine <=> 10,13,16,19-docosatetraenoylcarnitine + CoA  (mitochondria)
   Genes: CRAT or CPT2

91. MAR02744
   L-carnitine [cytosol] + linoleic-carnitine [mitochondria] <=> L-carnitine [mitochondria] + linoleic-carnitine [cytosol]
   Genes: SLC22A9 or SLC22A1 or SLC25A20 or SLC25A29 or SLC22A4

92. MAR02748
   gamma-linolenoylcarnitine [mitochondria] + L-carnitine [cytosol] <=> gamma-linolenoylcarnitine [cytosol] + L-carnitine [mitochondria]
   Genes: SLC22A9 or SLC22A1 or SLC25A20 or SLC25A29 or SLC22A4

93. MAR02750, EC 2.3.1.7
   CoA + gamma-linolenoylcarnitine <=> gamma-linolenoyl-CoA + L-carnitine  (mitochondria)
   Genes: CRAT or CPT2

94. MAR02753
   eicosatrienoylcarnitine [mitochondria] + L-carnitine [cytosol] <=> eicosatrienoylcarnitine [cytosol] + L-carnitine [mitochondria]
   Genes: SLC22A9 or SLC22A1 or SLC25A20 or SLC25A29 or SLC22A4

95. MAR02754, EC 2.3.1.7
   CoA + eicosatrienoylcarnitine <=> dihomo-gamma-linolenoyl-CoA + L-carnitine  (mitochondria)
   Genes: CRAT or CPT2

96. MAR02757
   arachidonyl-carnitine [mitochondria] + L-carnitine [cytosol] <=> arachidonyl-carnitine [cytosol] + L-carnitine [mitochondria]
   Genes: SLC22A9 or SLC22A1 or SLC25A20 or SLC25A29 or SLC22A4

97. palmitoyl-CoA:L-carnitine O-palmitoyltransferase, EC 2.3.1.7
   arachidonyl-carnitine + CoA <=> arachidonyl-CoA + L-carnitine  (mitochondria)
   Genes: CRAT or CPT2

98. MAR02760
   L-carnitine [cytosol] + ocosatetraenoylcarnitine [mitochondria] <=> L-carnitine [mitochondria] + ocosatetraenoylcarnitine [cytosol]
   Genes: SLC22A9 or SLC22A1 or SLC25A20 or SLC25A29 or SLC22A4

99. MAR02761, EC 2.3.1.7
   (7Z,10Z,13Z,16Z)-docosatetraenoyl-CoA + L-carnitine <=> CoA + ocosatetraenoylcarnitine  (mitochondria)
   Genes: CRAT or CPT2

100. MAR02764
   (4Z,7Z,10Z,13Z,16Z)-docosapentaenoylcarnitine [cytosol] + L-carnitine [mitochondria] <=> (4Z,7Z,10Z,13Z,16Z)-docosapentaenoylcarnitine [mitochondria] + L-carnitine [cytosol]
   Genes: SLC22A9 or SLC22A1 or SLC25A20 or SLC25A29 or SLC22A4

101. MAR02766, EC 2.3.1.7
   (4Z,7Z,10Z,13Z,16Z)-docosapentaenoyl-CoA + L-carnitine <=> (4Z,7Z,10Z,13Z,16Z)-docosapentaenoylcarnitine + CoA  (mitochondria)
   Genes: CRAT or CPT2

102. MAR02769
   eicosadienoylcarnitine [mitochondria] + L-carnitine [cytosol] <=> eicosadienoylcarnitine [cytosol] + L-carnitine [mitochondria]
   Genes: SLC22A9 or SLC22A1 or SLC25A20 or SLC25A29 or SLC22A4

103. MAR02770, EC 2.3.1.7
   (11Z,14Z)-eicosadienoyl-CoA + L-carnitine <=> CoA + eicosadienoylcarnitine  (mitochondria)
   Genes: CRAT or CPT2

104. MAR02772
   (13Z,16Z)-docosadienoylcarnitine [cytosol] + L-carnitine [mitochondria] <=> (13Z,16Z)-docosadienoylcarnitine [mitochondria] + L-carnitine [cytosol]
   Genes: SLC22A9 or SLC22A1 or SLC25A20 or SLC25A29 or SLC22A4

105. MAR02773, EC 2.3.1.7
   (13Z,16Z)-docosadienoyl-CoA + L-carnitine <=> (13Z,16Z)-docosadienoylcarnitine + CoA + H+  (mitochondria)
   Genes: CRAT or CPT2

106. MAR02775
   10,13,16-docosatrienoylcarnitine [cytosol] + L-carnitine [mitochondria] <=> 10,13,16-docosatrienoylcarnitine [mitochondria] + L-carnitine [cytosol]
   Genes: SLC22A9 or SLC22A1 or SLC25A20 or SLC25A29 or SLC22A4

107. MAR02776, EC 2.3.1.7
   10,13,16-docosatrienoyl-CoA + L-carnitine <=> 10,13,16-docosatrienoylcarnitine + CoA  (mitochondria)
   Genes: CRAT or CPT2

108. MAR03520
   4,8-dimethylnonanoylcarnitine [cytosol] + L-carnitine [mitochondria] <=> 4,8-dimethylnonanoylcarnitine [mitochondria] + L-carnitine [cytosol]

109. MAR03519
   4(R),8-dimethyl-nonanoyl-CoA + L-carnitine <=> 4,8-dimethylnonanoylcarnitine + CoA  (mitochondria)

110. MAR08418
   2,6-dimethylheptanoyl-carnitine [cytosol] + L-carnitine [mitochondria] <=> 2,6-dimethylheptanoyl-carnitine [mitochondria] + L-carnitine [cytosol]

111. MAR08417
   2(S),6-dimethyl-heptanoyl-CoA + L-carnitine <=> 2,6-dimethylheptanoyl-carnitine + CoA  (mitochondria)

112. MAR02745, EC 2.3.1.7
   CoA + linoleic-carnitine => L-carnitine + linoleoyl-CoA  (mitochondria)
   Genes: CRAT or CPT2

Subsystem: Carnitine shuttle (mitochondrial)